1,3-propanediol biosynthesis (engineered) in an organism or community that the file does not name
Subsystem of B_producta (DriesClose/Validation-PaRMMoSaHN), a genome-scale metabolic model of an organism or community that the file does not name. It holds 28 reactions and 12 genes.

- D-Glucose + ATP => H+ + ADP + D-glucose-6-phosphate in the cytosol. ATP:D-glucose 6-phosphotransferase (EC 2.7.1.1, 2.7.1.2), encoded by OCPOBL_00040 or OCPOBL_02520.
- D-glucose-6-phosphate <=> D-fructose-6-phosphate in the cytosol. D-glucose-6-phosphate aldose-ketose-isomerase (EC 5.3.1.9), encoded by OCPOBL_16605 or OCPOBL_20340.
- ATP + D-fructose-6-phosphate => H+ + ADP + D-fructose-1,6-bisphosphate in the cytosol. ATP:D-fructose-6-phosphate 1-phosphotransferase (EC 2.7.1.11), encoded by OCPOBL_20370 or OCPOBL_22900.
- D-fructose-1,6-bisphosphate <=> Glycerone-phosphate + Glyceraldehyde3-phosphate in the cytosol. D-fructose-1,6-bisphosphate D-glyceraldehyde-3-phosphate-lyase (glycerone-phosphate-forming) (EC 4.1.2.13, 4.1.2.7), encoded by OCPOBL_10280 or OCPOBL_11125 or OCPOBL_14685 or OCPOBL_21585.
- H+ + NADH + Glycerone-phosphate => NAD + Glycerol-3-phosphate in the cytosol. sn-Glycerol-3-phosphate:NAD+ 2-oxidoreductase (EC 1.1.1.8), encoded by OCPOBL_05485.
- Sedoheptulose 1,7-bisphosphate <=> Glycerone-phosphate + D-Erythrose4-phosphate in the cytosol. Sedoheptulose 1,7-bisphosphate D-glyceraldehyde-3-phosphate-lyase (EC 4.1.2.13, 4.1.2.7), encoded by OCPOBL_10280 or OCPOBL_11125 or OCPOBL_14685 or OCPOBL_21585.
- D-fructose-1-phosphate <=> Glycerone-phosphate + D-Glyceraldehyde in the cytosol. D-Fructose 1-phosphate D-glyceraldehyde-3-phosphate-lyase (EC 4.1.2.13, 4.1.2.7), encoded by OCPOBL_10280 or OCPOBL_11125 or OCPOBL_14685 or OCPOBL_21585.
- 1,6-di-O-phosphonato-beta-D-fructofuranose <=> Glycerone-phosphate + Glyceraldehyde3-phosphate in the cytosol. beta-D-fructose-1,6-bisphosphate D-glyceraldehyde-3-phosphate-lyase (glycerone-phosphate-forming) (EC 4.1.2.13, 4.1.2.7), encoded by OCPOBL_10280 or OCPOBL_11125 or OCPOBL_14685 or OCPOBL_21585.
- CTP + D-fructose-6-phosphate => H+ + CDP + D-fructose-1,6-bisphosphate in the cytosol. CTP:D-fructose-6-phosphate 1-phosphotransferase (EC 2.7.1.11), encoded by OCPOBL_20370 or OCPOBL_22900.
- UTP + D-fructose-6-phosphate => H+ + UDP + D-fructose-1,6-bisphosphate in the cytosol. UTP:D-fructose-6-phosphate 1-phosphotransferase (EC 2.7.1.11), encoded by OCPOBL_20370 or OCPOBL_22900.
- ITP + D-fructose-6-phosphate => H+ + IDP + D-fructose-1,6-bisphosphate in the cytosol. ITP:D-fructose-6-phosphate 1-phosphotransferase (EC 2.7.1.11), encoded by OCPOBL_20370 or OCPOBL_22900.
- beta-D-Glucose 6-phosphate <=> D-fructose-6-phosphate in the cytosol. beta-D-Glucose 6-phosphate ketol-isomerase (EC 5.3.1.9), encoded by OCPOBL_16605 or OCPOBL_20340.
- D-glucose-6-phosphate <=> beta-D-Glucose 6-phosphate in the cytosol. alpha-D-Glucose 6-phosphate ketol-isomerase (EC 5.3.1.9), encoded by OCPOBL_16605 or OCPOBL_20340.
- beta-D-Glucose + ATP => H+ + ADP + beta-D-Glucose 6-phosphate in the cytosol. ATP:beta-D-glucose 6-phosphotransferase (EC 2.7.1.1, 2.7.1.2), encoded by OCPOBL_00040 or OCPOBL_02520.
- ATP + Sedoheptulose7-phosphate => H+ + ADP + Sedoheptulose 1,7-bisphosphate in the cytosol. ATP:Sedoheptulose 7-phosphate 1-phosphotransferase (EC 2.7.1.11), encoded by OCPOBL_20370 or OCPOBL_22900.
- CTP + Sedoheptulose7-phosphate => H+ + CDP + Sedoheptulose 1,7-bisphosphate in the cytosol. CTP:Sedoheptulose 7-phosphate 1-phosphotransferase (EC 2.7.1.11), encoded by OCPOBL_20370 or OCPOBL_22900.
- UTP + Sedoheptulose7-phosphate => H+ + UDP + Sedoheptulose 1,7-bisphosphate in the cytosol. UTP:Sedoheptulose 7-phosphate 1-phosphotransferase (EC 2.7.1.11), encoded by OCPOBL_20370 or OCPOBL_22900.
- ITP + Sedoheptulose7-phosphate => H+ + IDP + Sedoheptulose 1,7-bisphosphate in the cytosol. ITP:Sedoheptulose 7-phosphate 1-phosphotransferase (EC 2.7.1.11), encoded by OCPOBL_20370 or OCPOBL_22900.
- ATP + D-Tagatose 6-phosphate => H+ + ADP + D-Tagatose 1,6-biphosphate in the cytosol. ATP:D-tagatose-6-phosphate 1-phosphotransferase (EC 2.7.1.11), encoded by OCPOBL_17685 or OCPOBL_20370 or OCPOBL_22900.
- CTP + D-Tagatose 6-phosphate => H+ + CDP + D-Tagatose 1,6-biphosphate in the cytosol. CTP:D-Tagatose 6-phosphate 1-phosphotransferase (EC 2.7.1.11), encoded by OCPOBL_20370 or OCPOBL_22900.
- UTP + D-Tagatose 6-phosphate => H+ + UDP + D-Tagatose 1,6-biphosphate in the cytosol. UTP:D-Tagatose 6-phosphate 1-phosphotransferase (EC 2.7.1.11), encoded by OCPOBL_20370 or OCPOBL_22900.
- ITP + D-Tagatose 6-phosphate => H+ + IDP + D-Tagatose 1,6-biphosphate in the cytosol. ITP:D-Tagatose 6-phosphate 1-phosphotransferase (EC 2.7.1.11), encoded by OCPOBL_20370 or OCPOBL_22900.
- ATP + ALPHA-D-GLUCOSE => H+ + ADP + 6-O-phosphonato-alpha-D-glucopyranose in the cytosol. ATP:alpha-D-glucose 6-phosphotransferase (EC 2.7.1.1, 2.7.1.2), encoded by OCPOBL_00040 or OCPOBL_02520.
- 6-O-phosphonato-alpha-D-glucopyranose <=> 6-O-phosphonato-beta-D-fructofuranose in the cytosol. alpha-D-Glucose 6-phosphate ketol-isomerase (EC 5.3.1.9), encoded by OCPOBL_16605 or OCPOBL_20340.
- CTP + 6-O-phosphonato-beta-D-fructofuranose => H+ + CDP + 1,6-di-O-phosphonato-beta-D-fructofuranose in the cytosol. CTP:D-fructose-6-phosphate 1-phosphotransferase (EC 2.7.1.11), encoded by OCPOBL_20370 or OCPOBL_22900.
- UTP + 6-O-phosphonato-beta-D-fructofuranose => H+ + UDP + 1,6-di-O-phosphonato-beta-D-fructofuranose in the cytosol. UTP:D-fructose-6-phosphate 1-phosphotransferase (EC 2.7.1.11), encoded by OCPOBL_20370 or OCPOBL_22900.
- ITP + 6-O-phosphonato-beta-D-fructofuranose => H+ + IDP + 1,6-di-O-phosphonato-beta-D-fructofuranose in the cytosol. ITP:D-fructose-6-phosphate 1-phosphotransferase (EC 2.7.1.11), encoded by OCPOBL_20370 or OCPOBL_22900.
- ATP + 6-O-phosphonato-beta-D-fructofuranose => H+ + ADP + 1,6-di-O-phosphonato-beta-D-fructofuranose in the cytosol. ATP:D-fructose-6-phosphate 1-phosphotransferase (EC 2.7.1.11), encoded by OCPOBL_20370 or OCPOBL_22900.

Genes: OCPOBL_00040, OCPOBL_02520, OCPOBL_20370, OCPOBL_22900, OCPOBL_16605, OCPOBL_20340, OCPOBL_05485, OCPOBL_10280, OCPOBL_11125, OCPOBL_14685, OCPOBL_21585, OCPOBL_17685